Organism: Homo sapiens
Category: Metabolic

Reactions and transport
1. NADH + Dihydroxyacetone phosphate + Hydrogen Ion => NAD + Glycerol 3-phosphate; catalyst: Glycerol-3-phosphate dehydrogenase [NAD(+)], cytoplasmic (GPD1)
2. Docosanoyl-CoA + Glycerol 3-phosphate => Coenzyme A + LPA(22:0/0:0); catalyst: Glycerol-3-phosphate acyltransferase 1, mitochondrial (GPAM)
3. Isopentadecanoyl-CoA + LPA(22:0/0:0) => Coenzyme A + PA(22:0/i-15:0); catalyst: 1-acyl-sn-glycerol-3-phosphate acyltransferase alpha (AGPAT1)
4. PA(22:0/i-15:0) + Water => DG(22:0/i-15:0/0:0) + Phosphate; catalyst: Phosphatidate phosphatase LPIN1 (LPIN1)
5. Anteisoheptadecanoyl-CoA + DG(22:0/i-15:0/0:0) => Coenzyme A + TG(22:0/i-15:0/a-17:0); catalyst: Diacylglycerol O-acyltransferase 1 (DGAT1)

Linked pathways
Glycolysis via Dihydroxyacetone phosphate

Proteins
Glycerol-3-phosphate acyltransferase 1, mitochondrial (GPAM, Q9HCL2); Glycerol-3-phosphate dehydrogenase [NAD(+)], cytoplasmic (GPD1, P21695); 1-acyl-sn-glycerol-3-phosphate acyltransferase alpha (AGPAT1, Q99943); Diacylglycerol O-acyltransferase 1 (DGAT1, O75907); Phosphatidate phosphatase LPIN1 (LPIN1, Q14693)

Metabolites
Anteisoheptadecanoyl-CoA; Coenzyme A; DG(22:0/i-15:0/0:0); Dihydroxyacetone phosphate; Docosanoyl-CoA; Glycerol 3-phosphate; Hydrogen Ion; Isopentadecanoyl-CoA; LPA(22:0/0:0); NAD; NADH; PA(22:0/i-15:0); Phosphate; TG(22:0/i-15:0/a-17:0); Water

Description
A triglyceride (TG, triacylglycerol, TAG, or triacylglyceride) is an ester derived from glycerol and three fatty acids. Triglycerides are the main constituents of body fat in humans and other animals, as well as vegetable fat. They are also present in the blood to enable the bidirectional transference of adipose fat and blood glucose from the liver, and are a major component of human skin oils. (Wikipedia) De novo biosynthesis of triglycerides is also known as the phosphatidic acid pathway, and it is mainly associated with the liver and adipose tissue. All membrane-localized enzymes are coloured dark green in the image. First, dihydroxyacetone phosphate (or glycerone phosphate) from glycolysis is used by the cytosolic enzyme glycerol-3-phosphate dehydrogenase [NAD(+)] to synthesize sn-glycerol 3-phosphate. Second, the mitochondrial outer membrane enzyme glycerol-3-phosphate acyltransferase esterifies an acyl-group to the sn-1 position of sn-glycerol 3-phosphate to form 1-acyl-sn-glycerol 3-phosphate (lysophosphatidic acid or LPA). The next three steps are localized to the endoplasmic reticulum membrane. The enzyme 1-acyl-sn-glycerol-3-phosphate acyltransferase converts LPA into phosphatidic acid (1,2-diacyl-sn-glycerol 3-phosphate) by esterifying an acyl-group to the sn-2 position of the glycerol backbone. Next, magnesium-dependent phosphatidate phosphatase catalyzes the conversion of phosphatidic acid into diacylglycerol. Last, the enzyme diacylglycerol O-acyltransferase synthesizes triacylglycerol from diacylglycerol and a fatty acyl-CoA.

References
PMID 18238778, PMID 21873652, PMID 16214399, PMID 8944226, PMID 24549054, PMID 7772607, PMID 14702039, PMID 17974005

Pathway: De Novo Triacylglycerol Biosynthesis TG(22:0/i-15:0/a-17:0) (SMP0036580, PW037482)